160422_test (tlawrence3/Tasmanian-Devil): Glycerophospholipid metabolism
Organism: Saccharomyces cerevisiae S288C
6 reactions and 6 genes.
The model file names no subsystems; reactions are grouped by the subsystem or pathway that their identifiers have in BiGG, VMH, KEGG or MetaCyc, so a group may be only a fragment of its pathway.

- ATP + Ethanolamine → ADP + Ethanolamine_phosphate + H in the cytosol. Ethanolamine kinase (EC 2.7.1.82), encoded by EKI1.
- CTP + Ethanolamine_phosphate + H → CDPethanolamine + Diphosphate in the cytosol. Phosphoethanolamine cytidyltransferase (EC 2.7.7.14), encoded by ECT1.
- Dihydroxyacetone_phosphate + H + Nicotinamide adenine dinucleotide reduced → Glycerol 3 phosphate + Nicotinamide adenine dinucleotide in the cytosol. Glycerol 3 phosphate dehydrogenase  NAD (EC 1.1.1.8, 1.1.1.94), encoded by GPD1.
- sn Glycero 3 phosphocholine + H2O → Choline + Glycerol 3 phosphate + H in the cytosol. Glycerophosphodiester phosphodiesterase (Glycerophosphocholine) (EC 3.1.4.2, 3.1.4.46), encoded by GDE1.
- ATP + Choline → ADP + Choline_phosphate + H in the cytosol. Choline kinase (EC 2.7.1.32), encoded by CKI1.
- Choline_phosphate + CTP + H → CDPcholine + Diphosphate in the cytosol. Choline phosphate cytididyltransferase (EC 2.7.7.15), encoded by PCT1.

Genes: PCT1, CKI1, EKI1, GPD1, GDE1, ECT1